One subsystem of AGORA2 Streptococcus agalactiae CCUG 37430, a genome-scale metabolic model of Streptococcus agalactiae CCUG 37430, version 2.01: 12 reactions and 6 genes.

1. acetolactate synthase, EC 2.2.1.6
   H+ + 2 Pyruvate → (S)-2-Acetolactate + CO2  (cytosol)
   Genes: WP_000140346.1

2. pyruvatethiamin diphosphate acetaldehydetransferase, EC 2.2.1.6
   H+ + Pyruvate + Thiamine diphosphate → CO2 + Hydroxy ethyl Thiamin diphosphate  (cytosol)
   Genes: SAG0058_RS119785 or WP_000140346.1

3. 3 hydroxyisobutyrate dehydrogenase, EC 1.1.1.31
   3-hydroxy-2-methylpropanoate + NAD+ → 2-methyl-3-oxopropanoate + H+ + NADH  (cytosol)
   Genes: SAG0058_RS117805

4. Isoleucine Transaminase, EC 2.6.1.42
   2-Oxoglutarate + L-isoleucine ⇌ 3-methyl-2-oxopentanoate + L-glutamate  (cytosol)
   Genes: 1154810.3.2064_18.peg

5. 2-oxoisovalerate dehydrogenase (acylating; 3-methyl-2-oxopentanoate), EC 1.2.1.25
   3-methyl-2-oxopentanoate + CoA + NAD+ → 2-methylbutanoyl-CoA(4-) + CO2 + NADH  (cytosol)

6. Leucine Transaminase, EC 2.6.1.42, 2.6.1.6, 2.6.1.67
   2-Oxoglutarate + L-leucine ⇌ 4-methyl-2-oxopentanoate + L-glutamate  (cytosol)
   Genes: 1154810.3.2064_18.peg

7. 2-oxoisovalerate dehydrogenase (acylating; 4-methyl-2-oxopentaoate), EC 1.2.1.25
   4-methyl-2-oxopentanoate + CoA + NAD+ ⇌ CO2 + Isovaleryl-CoA + NADH  (cytosol)

8. Valine Transaminase, EC 2.6.1.42, 2.6.1.6
   2-Oxoglutarate + L-valine ⇌ 3-methyl-2-oxobutanoate + L-glutamate  (cytosol)
   Genes: 1154810.3.2064_18.peg

9. ketol-acid reductoisomerase (2-Acetolactate), EC 1.1.1.86
   (S)-2-Aceto-2-hydroxybutanoate + H+ + NADPH ⇌ (R)-2,3-Dihydroxy-3-methylpentanoate + NADP+  (cytosol)

10. Dihydroxy-acid dehydratase (2,3-dihydroxy-3-methylpentanoate), EC 4.2.1.9
   (R)-2,3-Dihydroxy-3-methylpentanoate → 3-methyl-2-oxopentanoate + H2O  (cytosol)

11. 2-Methylacetyl-CoA thiolase, EC 2.3.1.16
   2-methylacetoacetyl-CoA(4-) + CoA → Acetyl-CoA + Propanoyl-CoA  (cytosol)
   Genes: SAG0058_RS114955

12. (2R,3S)-2-methylmalyl-CoA hydro-lyase (2-methylfumaryl-CoA-forming)
   L-erythro-3-Methylmalyl-CoA ⇌ H2O + H+ + Mesaconyl-CoA  (cytosol)
   Genes: WP_000667365.1

Subsystem: Valine, leucine, and isoleucine metabolism